MethanosarcinaMazei.mdl (vicru93/Community-scale-metabolic-modelling-in-AD): Nitrogen metabolism
Organism: an organism or community that the file does not name
3 reactions and 10 genes.
The model file names no subsystems; reactions are grouped by the subsystem or pathway that their identifiers have in BiGG, VMH, KEGG or MetaCyc, so a group may be only a fragment of its pathway.

reaction | equation | compartment | EC | gene rule | PMID
rxn00109_c0: ammonia:NAD+ oxidoreductase | H2O + NAD + NH3 <-> NADH + 2 H+ + Hydroxylamine | cytosol | 1.7.1.10, 1.7.99.1 | Methanosarcina_Mazei_REF.CDS.1860_mRNA and Methanosarcina_Mazei_REF.CDS.1860 and Methanosarcina_Mazei_REF.CDS.1425 and Methanosarcina_Mazei_REF.CDS.1425_mRNA | -
rxn06874_c0: reduced ferredoxin:dinitrogen oxidoreductase (ATP-hydrolysing) | 16 H2O + 16 ATP + N2 + 8 Reducedferredoxin -> 16 ADP + 16 Phosphate + 2 NH3 + 6 H+ + 8 Oxidizedferredoxin + H2 | cytosol | 1.18.6.1 | Methanosarcina_Mazei_REF.CDS.727 and Methanosarcina_Mazei_REF.CDS.727_mRNA and Methanosarcina_Mazei_REF.CDS.731_mRNA and Methanosarcina_Mazei_REF.CDS.728 and Methanosarcina_Mazei_REF.CDS.728_mRNA and Methanosarcina_Mazei_REF.CDS.731 | -
rxn05064_c0: carbamate hydro-lyase | 2 H+ + Carbamate -> CO2 + NH3 | cytosol | 4.2.1.104, 3.5.1.110 | - | -